One subsystem of KBase model GCF_001482365.1, a genome-scale metabolic model of Kocuria flava: 3 reactions and 5 genes.
The model file names no subsystems; reactions are grouped by the subsystem or pathway that their identifiers have in BiGG, VMH, KEGG or MetaCyc, so a group may be only a fragment of its pathway.

1. (R)-3-Hydroxybutanoate:NAD+ oxidoreductase, EC 1.1.1.30
   NAD + (R)-3-Hydroxybutanoate ⇌ NADH + H+ + Acetoacetate  (cytosol)
   Genes: AS188_RS04335 and AS188_RS00820

2. succinyl-CoA:acetoacetate CoA-transferase, EC 2.8.3.5
   Succinyl-CoA + Acetoacetate ⇌ Succinate + Acetoacetyl-CoA  (cytosol)
   Genes: AS188_RS00805 or AS188_RS00810

3. (S)-3-hydroxy-3-methylglutaryl-CoA acetoacetate-lyase (acetyl-CoA-forming), EC 4.1.3.4
   HMG-CoA ⇌ Acetyl-CoA + Acetoacetate  (cytosol)
   Genes: AS188_RS04455

Subsystem: Synthesis and degradation of ketone bodies